mergedModel (LewisLabUCSD/celegans_reconciliation): phenylalanine degradation, tyrosinen metabolism
Organism: Caenorhabditis elegans
4 reactions and 3 genes.

- Homogentisate + O2 -> 4-Maleylacetoacetate + H+ in the cytosol. Homogentisate 1,2-dioxygenase (EC 1.13.11.5), encoded by hgo-1 [WBGene00001843]. Synonyms: Homogentisic acid oxidase, Homogentisate oxygenase, Homogentisicase
proteins: W06D4.1
citations:
- 4-Maleylacetoacetate <-> 4-Fumarylacetoacetate in the cytosol. Maleylacetoacetate isomerase (EC 5.2.1.2), encoded by gst-42 [WBGene00001790]. Synonyms: Maleylacetone isomerase
proteins: D1053.1
citations:
- 4-Fumarylacetoacetate + H2O <-> Acetoacetate + H+ + Fumarate in the cytosol. Fumarylacetoacetase (EC 3.7.1.2), encoded by fah-1 [WBGene00019620]. Synonyms: Fumarylacetoacetate hydrolase, beta-diketonase
proteins: K10C2.4
citations:
- Homogentisate + O2 -> 4-Maleylacetoacetate + H+ in the nucleus. Homogentisate 1,2-dioxygenase (EC 1.13.11.5), encoded by hgo-1 [WBGene00001843]. Synonyms: Homogentisic acid oxidase, Homogentisate oxygenase, Homogentisicase
proteins: W06D4.1
citations:

Genes: fah-1, gst-42, hgo-1